Path2Models BMID000000140563: Carbon fixation pathways in prokaryotes
Organism: Kineococcus radiotolerans (strain ATCC BAA-149 / DSM 14245 / SRS30216)
28 reactions and 56 genes.
The model assigns no subsystems; reactions are grouped by the KEGG pathway of their KEGG reaction, so a group may be only a fragment of its pathway. Arrows are two-way because the pipeline did not curate directions.

reaction | equation | compartment | EC | gene rule | PMID
Succinate:CoA ligase (ADP-forming) | ADP + phosphate + succinyl-CoA(5-) ⇌ CoA + succinate(2-) + ATP | intracellular | 6.2.1.4, 6.2.1.5 | Krad_3998 or Krad_3999 | -
Succinate:(acceptor) oxidoreductase | H(+) + succinate(2-) + FAD ⇌ H(+) + FADH2 + fumarate(2-) | intracellular | 1.3.5.1, 1.3.99.1 | Krad_3952 or Krad_3953 or Krad_3954 or Krad_3955 | -
(S)-malate hydro-lyase (fumarate-forming) | H2O + fumarate(2-) ⇌ (S)-malate | intracellular | 4.2.1.2 | Krad_1112 or MetaCyc_GI4N_1119_MONOMER | -
succinyl-CoA:malate CoA-transferase | succinyl-CoA(5-) + (S)-malate ⇌ (S)-malyl-CoA + succinate(2-) | intracellular | 2.8.3.- | Krad_3998 or Krad_3999 | -
(S)-malate:NAD+ oxidoreductase | H(+) + NADH(2-) + oxaloacetate ⇌ NAD(+) + (S)-malate | intracellular | 1.1.1.299, 1.1.1.37, 1.1.1.38 | MetaCyc_GI4N_998_MONOMER or MetaCyc_GI4N_1493_MONOMER | -
5-methyltetrahydrofolate:NAD+ oxidoreductase | H(+) + NADH(2-) + (6R)-5,10-methylenetetrahydrofolate ⇌ 5-methyltetrahydrofolate(2-) + NAD(+) | intracellular | 1.5.1.20 | Krad_0936 or Krad_1170 or MetaCyc_GI4N_1061_MONOMER or MetaCyc_GI4N_1298_MONOMER | -
(S)-3-Hydroxybutanoyl-CoA:NAD+ oxidoreductase | H(+) + NADH(2-) + acetoacetyl-CoA(4-) ⇌ (S)-3-hydroxybutanoyl-CoA(4-) + NAD(+) | intracellular | 1.1.1.157, 1.1.1.211, 1.1.1.35 | Krad_1916 | -
(S)-3-Hydroxybutanoyl-CoA hydro-lyase | H2O + crotonoyl-CoA(4-) ⇌ (S)-3-hydroxybutanoyl-CoA(4-) | intracellular | 4.2.1.-, 4.2.1.116, 4.2.1.17, 4.2.1.55 | MetaCyc_GI4N_4191_MONOMER | -
isocitrate hydro-lyase (cis-aconitate-forming) | H2O + cis-aconitate(3-) ⇌ isocitrate(3-) | intracellular | 4.2.1.3 | Krad_1566 | -
Isocitrate:NADP+ oxidoreductase (decarboxylating) | CO(2) + 2-oxoglutarate + NADPH ⇌ NADP(+) + isocitrate(3-) | intracellular | 1.1.1.42 | Krad_3988 | -
3-hydroxypropionate:NADP+ oxidoreductase | H(+) + 3-oxopropanoate + NADPH ⇌ NADP(+) + 3-hydroxypropanoate | intracellular | 1.1.1.-, 1.1.1.298 | Krad_3535 | -
3-oxopropanoate:NADP+ oxidoreductase (CoA-malonylating) | H(+) + malonyl-CoA(5-) + NADPH ⇌ CoA + 3-oxopropanoate + NADP(+) | intracellular | 1.2.1.-, 1.2.1.18, 1.2.1.75 | Krad_1095 | -
5,10-methylenetetrahydrofolate:NADP+ oxidoreductase | (6R)-5,10-methylenetetrahydrofolate + NADP(+) ⇌ (6R)-5,10-methenyltetrahydrofolate + NADPH | intracellular | 1.5.1.5 | Krad_3980 or MetaCyc_GI4N_2794_MONOMER | -
5,10-Methenyltetrahydrofolate 5-hydrolase (decyclizing) | H2O + (6R)-5,10-methenyltetrahydrofolate ⇌ H(+) + 10-formyltetrahydrofolate(2-) | intracellular | 3.5.4.9, 6.3.4.3 | Krad_3980 or MetaCyc_GI4N_2794_MONOMER | -
Formate:tetrahydrofolate ligase (ADP-forming) | ATP + formate + (6S)-5,6,7,8-tetrahydrofolate ⇌ 10-formyltetrahydrofolate(2-) + ADP + phosphate | intracellular | 3.5.4.9, 6.3.4.3 | Krad_3995 or Krad_3996 | -
formate:NADP+ oxidoreductase | formate + NADP(+) ⇌ CO(2) + NADPH | intracellular | 1.2.1.2, 1.2.1.43 | Krad_1601 or Krad_1602 or Krad_1603 | -
phosphate:oxaloacetate carboxy-lyase (adding phosphate;phosphoenolpyruvate-forming) | H(+) + oxaloacetate + phosphate ⇌ CO(2) + H2O + phosphoenolpyruvate | intracellular | 4.1.1.31 | Krad_3372 or Krad_3537 | -
pyruvate:ferredoxin 2-oxidoreductase (CoA-acetylating) | H(+) + CO(2) + reduced ferredoxin + acetyl-CoA(4-) ⇌ CoA + oxidized ferredoxin + pyruvate | intracellular | 1.2.7.-, 1.2.7.1 | Krad_3278 or Krad_3340 or Krad_3918 or Krad_4083 or Krad_4286 or Krad_4287 or Krad_4288 | -
2-oxoglutarate:ferredoxin oxidoreductase (decarboxylating) | 2 H(+) + CO(2) + 2 reduced ferredoxin + succinyl-CoA(5-) ⇌ CoA + 2 oxidized ferredoxin + 2-oxoglutarate | intracellular | 1.2.7.3 | Krad_1228 or Krad_3278 or Krad_3279 or Krad_3918 or Krad_4083 | -
ATP:pyruvate,water phosphotransferase | H2O + pyruvate + ATP ⇌ 2 H(+) + AMP + phosphoenolpyruvate + phosphate | intracellular | 2.7.9.2 | Krad_2434 or Krad_2959 or MetaCyc_GI4N_4366_MONOMER | -
citrate hydro-lyase (cis-aconitate-forming) | H2O + cis-aconitate(3-) ⇌ citrate | intracellular | 4.2.1.3, 4.2.1.4 | Krad_1566 or MetaCyc_GI4N_660_MONOMER | -
acetyl-CoA:oxaloacetate C-acetyltransferase [(pro-S)-carboxymethyl-forming, ADP-phosphorylating] | CoA + citrate + ATP ⇌ acetyl-CoA(4-) + oxaloacetate + ADP + phosphate | intracellular | 2.3.3.8, 4.1.3.6 | Krad_1140 or Krad_4282 | -
Acetate:CoA ligase (AMP-forming) | diphosphate(3-) + AMP + acetyl-CoA(4-) ⇌ CoA + acetate + ATP | intracellular | 6.2.1.1 | Krad_0415 or Krad_3488 or MetaCyc_GI4N_1831_MONOMER or MetaCyc_GI4N_3298_MONOMER | -
ATP:acetate phosphotransferase | acetyl phosphate(2-) + ADP ⇌ acetate + ATP | intracellular | 2.7.2.1, 2.7.2.15 | Krad_0856 or MetaCyc_GI4N_1378_MONOMER | -
Acetyl-CoA:acetyl-CoA C-acetyltransferase | CoA + acetoacetyl-CoA(4-) ⇌ 2 acetyl-CoA(4-) | intracellular | 2.3.1.16, 2.3.1.9 | Krad_4028 | -
acetyl-CoA:phosphate acetyltransferase | CoA + acetyl phosphate(2-) ⇌ acetyl-CoA(4-) + phosphate | intracellular | 2.3.1.8 | Krad_0857 or MetaCyc_GI4N_1377_MONOMER | -
Acetyl-CoA:carbon-dioxide ligase (ADP-forming) | H(+) + malonyl-CoA(5-) + ADP + phosphate ⇌ acetyl-CoA(4-) + ATP + bicarbonate | intracellular | 6.4.1.2 | Krad_0532 or Krad_3912 | -
Propanoyl-CoA:carbon-dioxide ligase (ADP-forming) | H(+) + (S)-methylmalonyl-CoA(5-) + ADP + phosphate ⇌ ATP + bicarbonate + propionyl-CoA(4-) | intracellular | 6.4.1.3 | Krad_3989 | -